One subsystem of GeneralModel (HelikarLab/COMO), a genome-scale metabolic model of Homo sapiens: 8 reactions and 6 genes.

reaction | equation | compartment | EC | gene rule | PMID
Cysteine oxidase | L-Cysteine + Oxygen -> 3-Sulfino-L-Alanine + 2 Proton | cytoplasm | 1.13.11.20 | CDO1 | -
3-Sulfino-L-alanine carboxy-lyase | 3-Sulfino-L-Alanine + 2 Proton -> Carbon Dioxide + Hypotaurine | cytoplasm | 4.1.1.15 | CSAD or GAD1 or GAD2 | -
Hypotaurine oxidase | 2 Hypotaurine + Oxygen -> 2 Taurine | cytoplasm | - | - | 15189131
Hypotaurine:NAD+ oxidoreductase Taurine and hypotaurine metabolism EC:1.8.1.3 | Water + Hypotaurine + Nicotinamide Adenine Dinucleotide <-> Proton + Nicotinamide Adenine Dinucleotide - Reduced + Taurine | cytoplasm | 1.8.1.3 | - | -
Taurine transport (sodium symport) (cytosol to peroxisome) | Sodium [cytoplasm] + Taurine [cytoplasm] <-> Sodium [peroxisome] + Taurine [peroxisome] | several | - | SLC6A6 | -
Cysteinesulfinic acid oxidase | 2 3-Sulfino-L-Alanine + 2 Proton + Oxygen -> 2 L-Cysteic Acid | cytoplasm | 4.1.1.15 | - | -
3-Sulfoalanine carboxy-lyase | L-Cysteic Acid + Proton -> Carbon Dioxide + Taurine | cytoplasm | 4.1.1.15 | CSAD or GAD1 or GAD2 | -
r0539 | Cysteamine + Oxygen -> Proton + Hypotaurine | cytoplasm | 1.13.11.19 | ADO | -

Genes: CSAD, GAD1, GAD2, CDO1, ADO, SLC6A6

Subsystem: Taurine and hypotaurine metabolism